169292.0 (lanl/friendlyNets): Thiamine metabolism
Organism: Corynebacterium aurimucosum
9 reactions and 6 genes.
The model file names no subsystems; reactions are grouped by the subsystem or pathway that their identifiers have in BiGG, VMH, KEGG or MetaCyc, so a group may be only a fragment of its pathway.

1. ATP:4-amino-5-hydroxymethyl-2-methylpyrimidine 5-phosphotransferase, EC 2.7.1.49
   Toxopyrimidine + ATP => 4-Amino-5-phosphomethyl-2-methylpyrimidine + ADP + H+  (cytosol)
   Genes: WP_070730201.1

2. ATP:4-amino-2-methyl-5-phosphomethylpyrimidine phosphotransferase, EC 2.7.4.7
   ATP + H+ + 4-Amino-5-phosphomethyl-2-methylpyrimidine => ADP + 4-Amino-2-methyl-5-diphosphomethylpyrimidine  (cytosol)
   Genes: WP_070730201.1

3. 2-methyl-4-amino-5-hydroxymethylpyrimidine-diphosphate:4-methyl-5-(2-phosphoethyl)-thiazole 2-methyl-4-aminopyridine-5-methenyltransferase, EC 2.5.1.3
   4-Methyl-5--2-phosphoethyl-thiazole + 4-Amino-2-methyl-5-diphosphomethylpyrimidine => Thiamine phosphate + PPi  (cytosol)
   Genes: WP_201827919.1

4. ATP:thiamin-phosphate phosphotransferase, EC 2.7.4.16
   ATP + H+ + Thiamine phosphate => ADP + TPP  (cytosol)
   Genes: WP_201828296.1

5. thiamine-phosphate diphosphorylase, EC 2.5.1.3
   2-(2-Carboxy-4-methylthiazol-5-yl)ethyl phosphate + 2 H+ + 4-Amino-2-methyl-5-diphosphomethylpyrimidine => CO2 + PPi + Thiamine phosphate  (cytosol)
   Genes: WP_201827919.1

6. thiC (gene name), EC 4.1.99.17
   S-Adenosyl-L-methionine + AIR <=> CO + Formate + L-Methionine + H+ + 4-Amino-5-phosphomethyl-2-methylpyrimidine + 5'-Deoxyadenosine  (cytosol)
   Genes: WP_070445541.1

7. 1-Deoxy-D-xylulose-5-phosphate pyruvate-lyase (carboxylating), EC 2.2.1.7
   Pyruvate + H+ + Glyceraldehyde3-phosphate => CO2 + 1-deoxy-D-xylulose5-phosphate  (cytosol)
   Genes: WP_201829551.1

8. glycine oxidase, EC 1.4.3.19
   O2 + Glycine => Iminoglycine + H2O2  (cytosol)
   Genes: WP_201827916.1

9. ATP:thiamine phosphotransferase, EC 2.7.1.89
   ATP + Thiamin => ADP + H+ + Thiamine phosphate  (cytosol)